Reactions with no subsystem in an organism or community that the file does not name (part 6 of 10)
Subsystem of pairedModel_1A01_Kbase.sbml_AS40_Kbase (ashi198/FBA_analysis), a genome-scale metabolic model of an organism or community that the file does not name. It holds 2070 reactions.

reaction | equation | compartment | EC | gene rule | PMID
1A01_Kbase.sbml_R_rxn02853_c0: Imidazole acetaldehyde NAD plus oxidoreductase | H2O + NAD + Imidazole acetaldehyde => 2 H plus + NADH + 4 Imidazoleacetate | cytosol_0 | - | - | -
1A01_Kbase.sbml_R_rxn10258_c0: isohexadecanoyl Diacylglycerol kinase | ATP + 1 2 Diisohexadecanoyl sn glycerol => ADP + 1 2 diisohexadecanoyl sn glycerol 3 phosphate | cytosol_0 | - | - | -
1A01_Kbase.sbml_R_rxn08847_c0: Lysophospholipase L2 2 acylglycerophosphoglycerol n C14 1 | H2O + 2 Acyl sn glycero 3 phosphoglycerol tetradec 7 enoyl => H plus + tetradecenoate + Glycerophosphoglycerol | cytosol_0 | - | - | -
1A01_Kbase.sbml_R_rxn05557_c0: iron III dicitrate transport via ABC system | ATP [cytosol_0] + H2O [cytosol_0] + 2 Citrate [extracellular space] + fe3 [extracellular space] => H plus [cytosol_0] + ADP [cytosol_0] + Phosphate [cytosol_0] + 2 Citrate [cytosol_0] + fe3 [cytosol_0] | several | - | - | -
1A01_Kbase.sbml_R_rxn08299_c0: diacylglycerol kinase n C18 0 | ATP + 1 2 Diacyl sn glycerol dioctadecanoyl => ADP + 1 2 dioctadecanoyl sn glycerol 3 phosphate | cytosol_0 | - | - | -
1A01_Kbase.sbml_R_rxn00113_c0: Carbon dioxide ammonia ligase ADP forming carbamate phosphorylating | 2 ATP + H2O + CO2 + NH3 => 3 H plus + 2 ADP + Phosphate + Carbamoylphosphate | cytosol_0 | - | - | -
1A01_Kbase.sbml_R_rxn03481_c0: Arbutin 6 phosphate glucohydrolase | H2O + Arbutin 6P => beta D Glucose 6 phosphate + Quinol | cytosol_0 | - | - | -
1A01_Kbase.sbml_R_rxn04604_c0: R06789 | H2O + 2 Hydroxy 6 ketononatrienedioate => H plus + Fumarate + Oxopent 4 enoate | cytosol_0 | - | - | -
1A01_Kbase.sbml_R_rxn03437_c0: 2 3 Dihydroxy 3 methylpentanoate hydro lyase | 2 3 Dihydroxy 3 methylvalerate => H2O + 3MOP | cytosol_0 | - | - | -
1A01_Kbase.sbml_R_rxn00882_c0: 1D myo Inositol 4 phosphate phosphohydrolase | H2O + Inositol 4 phosphate => Phosphate + L Inositol | cytosol_0 | - | - | -
1A01_Kbase.sbml_R_rxn02949_c0: S 3 Hydroxyisobutyryl CoA hydro lyase | H2O + Methacrylyl CoA <=> S 3 Hydroxyisobutyryl CoA | cytosol_0 | - | - | -
1A01_Kbase.sbml_R_rxn00775_c0: ADP ribose ribophosphohydrolase | H2O + ADPribose => 2 H plus + AMP + ribose 5 phosphate | cytosol_0 | - | - | -
1A01_Kbase.sbml_R_rxn02934_c0: 2S 3S 3 Hydroxy 2 methylbutanoyl CoA hydro liase | 2 methyl 3 hydroxy butyryl CoA <=> H2O + Tiglyl CoA | cytosol_0 | - | - | -
1A01_Kbase.sbml_R_rxn05402_c0: 13 methyl 3 hydroxy tetra decanoyl ACP hydro lyase | 13 methyl 3 hydroxy tetra decanoyl ACP <=> H2O + 13 methyl trans tetra dec 2 enoyl ACP | cytosol_0 | - | - | -
1A01_Kbase.sbml_R_rxn09992_c0: 6 phospho beta glucosidase | H2O + Salicin 6P => Saligenin + D glucose 6 phosphate | cytosol_0 | - | - | -
1A01_Kbase.sbml_R_rxn00420_c0: O phospho L serine phosphohydrolase | H2O + phosphoserine => Phosphate + L Serine | cytosol_0 | - | - | -
1A01_Kbase.sbml_R_rxn10253_c0: isoheptadecanoyl Diacylglycerol kinase | ATP + 1 2 Diisoheptadecanoyl sn glycerol <=> ADP + 1 2 diisoheptadecanoyl sn glycerol 3 phosphate | cytosol_0 | - | - | -
1A01_Kbase.sbml_R_rxn07979_c0: 3 hydroxyacyl acyl carrier protein dehydratase n C18 0 | R 3 Hydroxyoctadecanoyl acyl carrierprotein <=> H2O + trans octadec 2 enoyl acyl carrier protein | cytosol_0 | - | - | -
1A01_Kbase.sbml_R_rxn03542_c0: hydrogenobyrinic acid a c diamide cobalt cobalt ligase ADP forming | ATP + H2O + Co2 plus + Hydrogenobyrinate diamide => 2 H plus + ADP + Phosphate + CobIIyrinate diamide | cytosol_0 | - | - | -
1A01_Kbase.sbml_R_rxn03917_c0: D glycero beta D manno heptose 7 phosphate aldose ketose isomerase | Sedoheptulose7 phosphate <=> D Glycero D manno heptose7 phosphate | cytosol_0 | - | - | -
1A01_Kbase.sbml_R_rxn03918_c0: ATP D glycero beta D manno heptose 7 phosphate 1 phosphotransferase | ATP + D Glycero D manno heptose7 phosphate => H plus + ADP + D Glycero D manno heptose1 7 bisphosphate | cytosol_0 | - | - | -
1A01_Kbase.sbml_R_rxn03919_c0: D glycero beta D manno heptose 1 7 bisphosphate 7 phosphohydrolase | H2O + D Glycero D manno heptose1 7 bisphosphate => Phosphate + D Glycero D manno heptose1 phosphate | cytosol_0 | - | - | -
1A01_Kbase.sbml_R_rxn03916_c0: ATP D glycero beta D manno heptose 1 phosphate adenylyltransferase | ATP + D Glycero D manno heptose1 phosphate => PPi + ADP D glycero D manno heptose | cytosol_0 | - | - | -
1A01_Kbase.sbml_R_rxn05373_c0: 10 methyl 3 hydroxy dodecanoyl ACP hydro lyase | 10 methyl 3 hydroxy dodecanoyl ACP <=> H2O + 10 methyl trans dodec 2 enoyl ACP | cytosol_0 | - | - | -
1A01_Kbase.sbml_R_rxn00379_c0: ATP sulfate adenylyltransferase | ATP + Sulfate => PPi + APS | cytosol_0 | - | - | -
1A01_Kbase.sbml_R_rxn05330_c0: 3R 3 Hydroxybutanoyl acyl carrier protein hydro lyase | D 3 Hydroxyhexanoyl acp <=> H2O + 2E Hexenoyl acp | cytosol_0 | - | - | -
1A01_Kbase.sbml_R_rxn00675_c0: Propionyladenylate CoA propionyltransferase | CoA + Propionyladenylate => H plus + AMP + Propionyl CoA | cytosol_0 | - | - | -
1A01_Kbase.sbml_R_rxn04132_c0: R06063 | H2O + 5 Hydroxyisourate => H plus + CO2 + R Allantoin | cytosol_0 | - | - | -
1A01_Kbase.sbml_R_rxn00714_c0: P1 P4 bis5 uridyl tetraphosphate uridylohydrolase | H2O + UppppU => H plus + UMP + UTP | cytosol_0 | - | - | -
1A01_Kbase.sbml_R_rxn00463_c0: Uridine triphosphate pyrophosphohydrolase | H2O + UTP => PPi + 2 H plus + UMP | cytosol_0 | - | - | -
1A01_Kbase.sbml_R_rxn00410_c0: UTP ammonia ligase ADP forming | ATP + NH3 + UTP => 2 H plus + ADP + Phosphate + CTP | cytosol_0 | - | - | -
1A01_Kbase.sbml_R_rxn00117_c0: ATP UDP phosphotransferase | ATP + UDP <=> ADP + UTP | cytosol_0 | - | - | -
1A01_Kbase.sbml_R_rxn03990_c0: nitric oxide NADPH2 oxygen oxidoreductase | NADH + 2 O2 + 2 NO => H plus + NAD + 2 Nitrate | cytosol_0 | - | - | -
1A01_Kbase.sbml_R_rxn00988_c0: Acetoacetate CoA ligase AMP forming | ATP + CoA + Acetoacetate => PPi + H plus + AMP + Acetoacetyl CoA | cytosol_0 | - | - | -
1A01_Kbase.sbml_R_rxn10257_c0: anteisopentadecanoyl Diacylglycerol kinase | ATP + 1 2 Dianteisopentadecanoyl sn glycerol <=> ADP + 1 2 dianteisopentadecanoyl sn glycerol 3 phosphate | cytosol_0 | - | - | -
1A01_Kbase.sbml_R_rxn00303_c0: ATP GTP 3 diphosphotransferase | ATP + GTP => 2 H plus + AMP + Guanosine 5 triphosphate 3 diphosphate | cytosol_0 | - | - | -
1A01_Kbase.sbml_R_rxn02449_c0: guanosine 3 diphosphate 5 triphosphate 5 phosphohydrolase | H2O + Guanosine 5 triphosphate 3 diphosphate => H plus + Phosphate + Guanosine 3 5 bisdiphosphate | cytosol_0 | - | - | -
1A01_Kbase.sbml_R_rxn00242_c0: guanosine 3 5 bisdiphosphate 3 diphosphohydrolase | H2O + Guanosine 3 5 bisdiphosphate => PPi + GDP | cytosol_0 | - | - | -
1A01_Kbase.sbml_R_rxn00065_c0: ATP diphosphate lyase cyclizing 3 5 cyclic AMP forming | ATP => PPi + H plus + cAMP | cytosol_0 | - | - | -
1A01_Kbase.sbml_R_rxn03446_c0: O Phospho 4 hydroxy L threonine phospho lyase adding water | H2O + 4 Phosphonooxy threonine => Phosphate + 4 Hydroxy L threonine | cytosol_0 | - | - | -
1A01_Kbase.sbml_R_rxn01537_c0: Thiamin hydrolase | H2O + Thiamin => H plus + Toxopyrimidine + 4 Methyl 5 2 hydroxyethyl thiazole | cytosol_0 | - | - | -
1A01_Kbase.sbml_R_rxn03075_c0: ATP 4 methyl 5 2 hydroxyethyl thiazole 2 phosphotransferase | ATP + 4 Methyl 5 2 hydroxyethyl thiazole => H plus + ADP + 4 Methyl 5 2 phosphoethyl thiazole | cytosol_0 | - | - | -
1A01_Kbase.sbml_R_rxn05394_c0: 9 methyl 3 hydroxy decanoyl ACP hydro lyase | 9 methyl 3 hydroxy decanoyl ACP <=> H2O + 9 methyl trans dec 2 enoyl ACP | cytosol_0 | - | - | -
1A01_Kbase.sbml_R_rxn08840_c0: Lysophospholipase L2 2 acylglycerophosphoethanolamine n C14 1 | H2O + 2 Acyl sn glycero 3 phosphoethanolamine tetradec 7 enoyl => H plus + Glycerophosphoethanolamine + tetradecenoate | cytosol_0 | - | - | -
1A01_Kbase.sbml_R_rxn00076_c0: NAD plus phosphohydrolase | H2O + NAD => 2 H plus + AMP + Nicotinamide ribonucleotide | cytosol_0 | - | - | -
1A01_Kbase.sbml_R_rxn01670_c0: Nicotinamide ribonucleotide phosphohydrolase | H2O + Nicotinamide ribonucleotide => Phosphate + N Ribosylnicotinamide | cytosol_0 | - | - | -
1A01_Kbase.sbml_R_rxn00105_c0: ATP nicotinamide nucleotide adenylyltransferase | ATP + Nicotinamide ribonucleotide => PPi + NAD | cytosol_0 | - | - | -
1A01_Kbase.sbml_R_rxn00669_c0: Propanoate CoA ligase ADP forming | ATP + CoA + Propionate => ADP + Phosphate + Propionyl CoA | cytosol_0 | - | - | -
1A01_Kbase.sbml_R_rxn02989_c0: R04293 | 2 Amino 3 carboxymuconate semialdehyde => H2O + Quinolinate | cytosol_0 | - | - | -
1A01_Kbase.sbml_R_rxn05247_c0: FACOAL140ISO | ATP + CoA + fa1 => PPi + AMP + fa1coa | cytosol_0 | - | - | -
1A01_Kbase.sbml_R_rxn00222_c0: cellobiose glucohydrolase | H2O + CELB => 2 D Glucose | cytosol_0 | - | - | -
1A01_Kbase.sbml_R_rxn00952_c0: O acetyl L homoserine hydrogen sulfide S 3 amino 3 carboxypropyltransferase | H2S + O Acetyl L homoserine => Homocysteine + Acetate | cytosol_0 | - | - | -
1A01_Kbase.sbml_R_rxn01396_c0: ATP pyridoxine 5 phosphotransferase | ATP + Pyridoxol => H plus + ADP + Pyridoxine phosphate | cytosol_0 | - | - | -
1A01_Kbase.sbml_R_rxn00209_c0: Pyridoxine 5 phosphate oxygen oxidoreductase | Pyridoxine phosphate + O2 => H2O2 + Pyridoxal phosphate | cytosol_0 | - | - | -
1A01_Kbase.sbml_R_rxn00123_c0: pyridoxal 5 phosphate phosphohydrolase | H2O + Pyridoxal phosphate => Phosphate + Pyridoxal | cytosol_0 | - | - | -
1A01_Kbase.sbml_R_rxn00124_c0: ATP pyridoxal 5 phosphotransferase | ATP + Pyridoxal => H plus + ADP + Pyridoxal phosphate | cytosol_0 | - | - | -
1A01_Kbase.sbml_R_rxn01807_c0: ATP pyridoxal 5 phosphotransferase | ATP + PM => H plus + ADP + Pyridoxamine phosphate | cytosol_0 | - | - | -
1A01_Kbase.sbml_R_rxn00208_c0: Pyridoxamine 5 phosphate oxygen oxidoreductase deaminating | H2O + O2 + Pyridoxamine phosphate => NH3 + H2O2 + Pyridoxal phosphate | cytosol_0 | - | - | -
1A01_Kbase.sbml_R_rxn05331_c0: 3R 3 Hydroxybutanoyl acyl carrier protein hydro lyase | D 3 Hydroxydodecanoyl acp <=> H2O + 2E Dodecenoyl acp | cytosol_0 | - | - | -
1A01_Kbase.sbml_R_rxn01084_c0: ATP cobIalamin Co beta adenosyltransferase | ATP + Cbl => Triphosphate + Calomide | cytosol_0 | - | - | -
1A01_Kbase.sbml_R_rxn00980_c0: 2 Phosphoglycolate phosphohydrolase | H2O + 2 Phosphoglycolate => Phosphate + Glycolate | cytosol_0 | - | - | -
1A01_Kbase.sbml_R_rxn00016_c0: chitobiose N acetylglucosaminohydrolase | H2O + Chitobiose => 2 N Acetyl D glucosamine | cytosol_0 | - | - | -
1A01_Kbase.sbml_R_rxn03991_c0: nitric oxide NADPH2 oxygen oxidoreductase | NADPH + 2 O2 + 2 NO => H plus + NADP + 2 Nitrate | cytosol_0 | - | - | -
1A01_Kbase.sbml_R_rxn02521_c0: 2 3 Cyclic AMP 3 nucleotidohydrolase | H2O + 2 3 Cyclic AMP => H plus + 3 AMP | cytosol_0 | - | - | -
1A01_Kbase.sbml_R_rxn03483_c0: 2 3 Cyclic GMP 3 nucleotidohydrolase | H2O + 2 3 Cyclic GMP => H plus + Gp | cytosol_0 | - | - | -
1A01_Kbase.sbml_R_rxn01459_c0: 4 Aminobutyraldehyde NAD plus oxidoreductase | H2O + NADP + 4 Aminobutanal => 2 H plus + NADPH + GABA | cytosol_0 | - | - | -
1A01_Kbase.sbml_R_rxn05252_c0: FACOAL170ISO | ATP + CoA + fa11 => PPi + AMP + fa11coa | cytosol_0 | - | - | -
1A01_Kbase.sbml_R_rxn00241_c0: GTP phosphohydrolase | H2O + GTP => H plus + Phosphate + GDP | cytosol_0 | - | - | -
1A01_Kbase.sbml_R_rxn05361_c0: 4 methyl 3 hydroxy hexanoyl ACP hydro lyase | 4 methyl 3 hydroxy hexanoyl ACP <=> H2O + 4 methyl trans hex 2 enoyl ACP | cytosol_0 | - | - | -
1A01_Kbase.sbml_R_rxn01851_c0: 4 aminobutanal NAD plus 1 oxidoreductase | H2O + NAD + 4 Aminobutanal => 2 H plus + NADH + GABA | cytosol_0 | - | - | -
1A01_Kbase.sbml_R_rxn01507_c0: 2 Deoxyadenosine 5 monophosphate phosphohydrolase | H2O + dAMP => Phosphate + Deoxyadenosine | cytosol_0 | - | - | -
1A01_Kbase.sbml_R_rxn05249_c0: FACOAL150ISO | ATP + CoA + fa3 => PPi + AMP + fa3coa | cytosol_0 | - | - | -
1A01_Kbase.sbml_R_rxn02596_c0: R03634 | H2O + Stachyose => Galactose + Melitose | cytosol_0 | - | - | -
1A01_Kbase.sbml_R_rxn00818_c0: Raffinose galactohydrolase | H2O + Melitose => Galactose + Sucrose | cytosol_0 | - | - | -
1A01_Kbase.sbml_R_rxn00166_c0: D serine ammonia lyase | D Serine => Pyruvate + NH3 | cytosol_0 | - | - | -
1A01_Kbase.sbml_R_rxn00301_c0: GTP diphosphohydrolase diphosphate forming | H2O + GTP => PPi + 2 H plus + GMP | cytosol_0 | - | - | -
1A01_Kbase.sbml_R_rxn05332_c0: 3R 3 Hydroxypalmitoyl acyl carrier protein hydro lyase | R 3 hydroxypalmitoyl acyl carrierprotein <=> H2O + 2E Hexadecenoyl acp | cytosol_0 | - | - | -
1A01_Kbase.sbml_R_rxn08819_c0: Lysophospholipase L2 2 acylglycerophosphotidate n C14 1 | H2O + 2 tetradec 7 enoyl sn glycerol 3 phosphate => 2 H plus + Glycerol 3 phosphate + tetradecenoate | cytosol_0 | - | - | -
1A01_Kbase.sbml_R_rxn02345_c0: S 3 Hydroxybutanoyl CoA 3 epimerase | S 3 Hydroxybutyryl CoA <=> R 3 Hydroxybutanoyl CoA | cytosol_0 | - | - | -
1A01_Kbase.sbml_R_rxn08898_c0: murein D D endopeptidase murein4px4px4p periplasm | H2O + three disacharide linked murein units tetrapeptide crosslinked tetrapeptide A2pm D ala tetrapeptide corsslinked tetrapeptide A2pm D ala middle of chain <=> three disacharide linked murein units tetrapeptide crosslinked tetrapeptide A2pm D ala one uncrosslinked tetrapaptide middle of chain | cytosol_0 | - | - | -
1A01_Kbase.sbml_R_rxn08294_c0: diacylglycerol kinase n C12 0 | ATP + 1 2 Diacyl sn glycerol didodecanoyl => ADP + 1 2 didodecanoyl sn glycerol 3 phosphate | cytosol_0 | - | - | -
1A01_Kbase.sbml_R_rxn03061_c0: 2S 3R 3 Hydroxybutane 1 2 3 tricarboxylate hydro lyase | Methylisocitrate <=> H2O + cis 2 Methylaconitate | cytosol_0 | - | - | -
1A01_Kbase.sbml_R_rxn09012_c0: RXN0 5074c | H2O + XTP => H plus + Phosphate + XDP | cytosol_0 | - | - | -
1A01_Kbase.sbml_R_rxn08667_c0: Gp4G hydrolase | H2O + GppppG <=> 2 GDP | cytosol_0 | - | - | -
1A01_Kbase.sbml_R_rxn00063_c0: ATP diphosphohydrolase diphosphate forming | ATP + H2O => PPi + 2 H plus + AMP | cytosol_0 | - | - | -
1A01_Kbase.sbml_R_rxn04453_c0: 5 hydroxyisourate amidohydrolase | H2O + 5 Hydroxyisourate => H plus + 5 Hydroxy 2 oxo 4 ureido 2 5 dihydro 1H imidazole 5 carboxylate | cytosol_0 | - | - | -
1A01_Kbase.sbml_R_rxn04457_c0: R06605 | 5 Hydroxy 2 oxo 4 ureido 2 5 dihydro 1H imidazole 5 carboxylate => CO2 + R Allantoin | cytosol_0 | - | - | -
1A01_Kbase.sbml_R_rxn00608_c0: 6 phospho beta D glucosyl 1 4 D glucose 6 phosphoglucohydrolase | H2O + cellobiose 6 phoshate => D Glucose + D glucose 6 phosphate | cytosol_0 | - | - | -
1A01_Kbase.sbml_R_rxn03885_c0: D mannonate hydro lyase | D Mannonate => H2O + 2 keto 3 deoxygluconate | cytosol_0 | - | - | -
1A01_Kbase.sbml_R_rxn01123_c0: ATP 2 dehydro 3 deoxy D gluconate 6 phosphotransferase | ATP + 2 keto 3 deoxygluconate => H plus + ADP + 2 Keto 3 deoxy 6 phosphogluconate | cytosol_0 | - | - | -
1A01_Kbase.sbml_R_rxn03884_c0: 2 dehydro 3 deoxy D gluconate 6 phosphate D glyceraldehyde 3 phosphate lyase | 2 Keto 3 deoxy 6 phosphogluconate => Pyruvate + Glyceraldehyde3 phosphate | cytosol_0 | - | - | -
1A01_Kbase.sbml_R_rxn01538_c0: ATP thiamine phosphotransferase | ATP + Thiamin => H plus + ADP + Thiamine phosphate | cytosol_0 | - | - | -
1A01_Kbase.sbml_R_rxn02128_c0: ATP pantothenate 4 phosphotransferase | ATP + Pantetheine => H plus + ADP + Phosphopantetheine | cytosol_0 | - | - | -
1A01_Kbase.sbml_R_rxn04133_c0: R06064 | H2O + 5 Hydroxyisourate => H plus + CO2 + Allantoin | cytosol_0 | - | - | -
1A01_Kbase.sbml_R_rxn02517_c0: ATP dIDP phosphotransferase | ATP + dIDP <=> ADP + dITP | cytosol_0 | - | - | -
1A01_Kbase.sbml_R_rxn02518_c0: 2 Deoxyinosine 5 triphosphate pyrophosphohydrolase | H2O + dITP => PPi + 2 H plus + dIMP | cytosol_0 | - | - | -
1A01_Kbase.sbml_R_rxn02166_c0: 4 Nitrophenyl phosphate phosphohydrolase | H2O + 4 Nitrophenyl phosphate => Phosphate + PNP | cytosol_0 | - | - | -
1A01_Kbase.sbml_R_rxn08335_c0: S dihydroorotate quinone oxidoreductase | Ubiquinone 8 + S Dihydroorotate => Ubiquinol 8 + Orotate | cytosol_0 | - | - | -
1A01_Kbase.sbml_R_rxn07977_c0: 3 hydroxyacyl acyl carrier protein dehydratase n C14 1 | R 3 hydroxy cis myristol 7 eoyl acyl carrier protein <=> H2O + trans 3 cis 7 myristoleoyl acyl carrier protein | cytosol_0 | - | - | -
1A01_Kbase.sbml_R_rxn00302_c0: GTP 8 9 hydrolase | H2O + GTP => Formamidopyrimidine nucleoside triphosphate | cytosol_0 | - | - | -
1A01_Kbase.sbml_R_rxn01791_c0: Pantoate beta alanine ligase AMP forming | ATP + Pantoate + beta Alanine => PPi + 2 H plus + AMP + PAN | cytosol_0 | - | - | -
1A01_Kbase.sbml_R_rxn12510_c0: ATP pantothenate 4 phosphotransferase | ATP + PAN => H plus + ADP + 4 phosphopantothenate | cytosol_0 | - | - | -
1A01_Kbase.sbml_R_rxn08100_c0: RXN0 5228c | L alanine D glutamate <=> L alanine L glutamate | cytosol_0 | - | - | -
1A01_Kbase.sbml_R_rxn01329_c0: D mannose 6 phosphate 1 6 phosphomutase | D mannose 6 phosphate <=> D Mannose1 phosphate | cytosol_0 | - | - | -
1A01_Kbase.sbml_R_rxn00641_c0: GTP alpha D mannose 1 phosphate guanylyltransferase | GTP + D Mannose1 phosphate => PPi + GDP mannose | cytosol_0 | - | - | -
1A01_Kbase.sbml_R_rxn00640_c0: GDP D mannose 1 phosphate guanylyltransferase | GDP + D Mannose1 phosphate => Phosphate + GDP mannose | cytosol_0 | - | - | -
1A01_Kbase.sbml_R_rxn03511_c0: ADP D glycero D manno heptose 6 epimerase | ADP D glycero D manno heptose <=> ADP L glycero D manno heptose | cytosol_0 | - | - | -
1A01_Kbase.sbml_R_rxn01080_c0: D glucuronate aldose ketose isomerase | Glucuronate <=> D Fructuronate | cytosol_0 | - | - | -
1A01_Kbase.sbml_R_rxn10255_c0: isotetradecanoyl Diacylglycerol kinase | ATP + 1 2 Diisotetradecanoyl sn glycerol <=> ADP + 1 2 diisotetradecanoyl sn glycerol 3 phosphate | cytosol_0 | - | - | -
1A01_Kbase.sbml_R_rxn01274_c0: S Lactoylglutathione hydrolase | H2O + R S Lactoylglutathione => H plus + GSH + D Lactate | cytosol_0 | - | - | -
1A01_Kbase.sbml_R_rxn08783_c0: DLACTDEHYDROGFAD RXNcmetaexpCPD 9956 | Ubiquinone 8 + D Lactate => Pyruvate + Ubiquinol 8 | cytosol_0 | - | - | -
1A01_Kbase.sbml_R_rxn00674_c0: Propanoate CoA ligase AMP forming | ATP + CoA + Propionate => PPi + H plus + AMP + Propionyl CoA | cytosol_0 | - | - | -
1A01_Kbase.sbml_R_rxn00525_c0: L arogenate NAD plus oxidoreductase | NAD + Pretyrosine => CO2 + NADH + L Tyrosine | cytosol_0 | - | - | -
1A01_Kbase.sbml_R_rxn00014_c0: ferrocytochrome c hydrogen peroxide oxidoreductase | 2 H2O + 2 Cytochrome c3 plus => 2 H plus + H2O2 + 2 Cytochrome c2 plus | cytosol_0 | - | - | -
1A01_Kbase.sbml_R_rxn08295_c0: diacylglycerol kinase n C14 0 | ATP + 1 2 Diacyl sn glycerol ditetradecanoyl => ADP + 1 2 ditetradecanoyl sn glycerol 3 phosphate | cytosol_0 | - | - | -
1A01_Kbase.sbml_R_rxn11663_c0: 4 phosphonooxythreonine NAD oxidoreductase | NAD + 4 Phosphonooxy threonine => CO2 + 3 Amino 2 oxopropyl phosphate + NADH | cytosol_0 | - | - | -
1A01_Kbase.sbml_R_rxn08298_c0: diacylglycerol kinase n C16 1 | ATP + 1 2 Diacyl sn glycerol dihexadec 9 enoyl => ADP + 1 2 dihexadec 9 enoyl sn glycerol 3 phosphate | cytosol_0 | - | - | -
1A01_Kbase.sbml_R_rxn03838_c0: R05549 | H2O + Manninotriose => Galactose + Melibiose | cytosol_0 | - | - | -
1A01_Kbase.sbml_R_rxn21729_c0: adenylyltransferase and sulfurtransferase MOCS3 | PPi + Carboxyadenylated MPT synthases => ATP + MPT Synthases | cytosol_0 | - | - | -
1A01_Kbase.sbml_R_rxn16611_c0: D glycero alpha D manno heptose 7 phosphate aldose ketose isomerase | Sedoheptulose7 phosphate <=> D glycero alpha D manno Heptose 7 phosphate | cytosol_0 | - | - | -
1A01_Kbase.sbml_R_rxn24718_c0: RXN 8243c | H2O2 + 2 Oxo 6 aminocaproate => H2O + CO2 + 5 Aminopentanoate | cytosol_0 | - | - | -
1A01_Kbase.sbml_R_rxn46694_c0: rxn46694 | FMNH2 + DMAP <=> Phosphate + 3 3 4 5 tetramethyl 7 2S 3S 4R 2 3 4 trihydroxy 5 phosphonatooxypentyl 2 3 dihydro 1H 7H naphtho1 8 fgpteridine 9 118H 10H dione | cytosol_0 | - | - | -
1A01_Kbase.sbml_R_rxn15699_c0: ATP lipoate adenylyltransferase | ATP + R Lipoic acid => PPi + Lipoyl AMP | cytosol_0 | - | - | -
1A01_Kbase.sbml_R_rxn08502_e0: enterobactin FeIII binding spontaneous | fe3 + Enterobactin => Fe enterochlin | extracellular space | - | - | -
AS40_Kbase.sbml_R_rxn00248_c0: S malate NAD plus oxidoreductase | NAD + L Malate <=> H plus + NADH + Oxaloacetate | cytosol_0 | - | - | -
AS40_Kbase.sbml_R_rxn00247_c0: ATP oxaloacetate carboxy lyase transphosphorylatingphosphoenolpyruvate forming | ATP + Oxaloacetate => ADP + CO2 + Phosphoenolpyruvate | cytosol_0 | - | - | -
AS40_Kbase.sbml_R_rxn00148_c0: ATP pyruvate 2 O phosphotransferase | H plus + ADP + Phosphoenolpyruvate => ATP + Pyruvate | cytosol_0 | - | - | -
AS40_Kbase.sbml_R_rxn00250_c0: Pyruvate carbon dioxide ligase ADP forming | ATP + Pyruvate + H2CO3 <=> H plus + ADP + Oxaloacetate + Phosphate | cytosol_0 | - | - | -
AS40_Kbase.sbml_R_rxn00251_c0: phosphate oxaloacetate carboxy lyase adding phosphatephosphoenolpyruvate forming | H plus + Oxaloacetate + Phosphate <=> CO2 + Phosphoenolpyruvate + H2O | cytosol_0 | - | - | -
AS40_Kbase.sbml_R_rxn00459_c0: 2 phospho D glycerate hydro lyase phosphoenolpyruvate forming | 2 Phospho D glycerate <=> Phosphoenolpyruvate + H2O | cytosol_0 | - | - | -
AS40_Kbase.sbml_R_rxn02331_c0: phosphoenolpyruvate D arabinose 5 phosphate C 1 carboxyvinyltransferase phosphate hydrolysing 2 carboxy 2 oxoethyl forming | Phosphoenolpyruvate + H2O + D Arabinose5 phosphate => Phosphate + 3 Deoxy D manno octulosonate8 phosphate | cytosol_0 | - | - | -
AS40_Kbase.sbml_R_rxn02404_c0: 3 Deoxy D manno octulosonate 8 phosphate 8 phosphohydrolase | H2O + 3 Deoxy D manno octulosonate8 phosphate => Phosphate + KDO | cytosol_0 | - | - | -
AS40_Kbase.sbml_R_rxn02405_c0: CTP 3 deoxy D manno octulosonate cytidylyltransferase | CTP + KDO => PPi + H plus + CMP KDO | cytosol_0 | - | - | -
AS40_Kbase.sbml_R_rxn01452_c0: S 3 Hydroxybutanoyl CoA NADP plus oxidoreductase | H plus + NADPH + Acetoacetyl CoA => NADP + S 3 Hydroxybutyryl CoA | cytosol_0 | - | - | -
AS40_Kbase.sbml_R_rxn02167_c0: S 3 Hydroxybutanoyl CoA hydro lyase | S 3 Hydroxybutyryl CoA => H2O + Crotonyl CoA | cytosol_0 | - | - | -
AS40_Kbase.sbml_R_rxn00872_c0: Butanoyl CoA oxygen 2 oxidoreductase | FADH2 + Crotonyl CoA => H plus + FAD + Butyryl CoA | cytosol_0 | - | - | -
AS40_Kbase.sbml_R_rxn00199_c0: oxalosuccinate carboxy lyase 2 oxoglutarate forming | H plus + Oxalosuccinate => CO2 + 2 Oxoglutarate | cytosol_0 | - | - | -
AS40_Kbase.sbml_R_rxn00441_c0: R00621 | H plus + TPP + 2 Oxoglutarate => CO2 + 3 Carboxy 1 hydroxypropyl ThPP | cytosol_0 | - | - | -
AS40_Kbase.sbml_R_rxn02376_c0: R03316 | Lipoamide + 3 Carboxy 1 hydroxypropyl ThPP <=> TPP + S Succinyldihydrolipoamide | cytosol_0 | - | - | -
AS40_Kbase.sbml_R_rxn00011_c0: pyruvate thiamin diphosphate acetaldehydetransferase decarboxylating | H plus + TPP + Pyruvate => CO2 + 2 Hydroxyethyl ThPP | cytosol_0 | - | - | -
AS40_Kbase.sbml_R_rxn02342_c0: R03270 | Lipoamide + 2 Hydroxyethyl ThPP => TPP + S Acetyldihydrolipoamide | cytosol_0 | - | - | -
AS40_Kbase.sbml_R_rxn07431_c0: R07600 | Lipoamide + 2 Methyl 1 hydroxypropyl TPP <=> TPP + S 2 Methylpropionyl dihydrolipoamide | cytosol_0 | - | - | -
AS40_Kbase.sbml_R_rxn07434_c0: R07603 | H plus + TPP + 3MOP => CO2 + 2 Methyl 1 hydroxybutyl TPP | cytosol_0 | - | - | -
AS40_Kbase.sbml_R_rxn07435_c0: R07604 | Lipoamide + 2 Methyl 1 hydroxybutyl TPP <=> TPP + S 2 Methylbutanoyl dihydrolipoamide E | cytosol_0 | - | - | -
AS40_Kbase.sbml_R_rxn07433_c0: R07602 | Lipoamide + 3 Methyl 1 hydroxybutyl TPP <=> TPP + S 3 Methylbutanoyl dihydrolipoamide E | cytosol_0 | - | - | -
AS40_Kbase.sbml_R_rxn07430_c0: R07599 | H plus + TPP + 3 Methyl 2 oxobutanoate => 2 Methyl 1 hydroxypropyl TPP + CO2 | cytosol_0 | - | - | -
AS40_Kbase.sbml_R_rxn07432_c0: R07601 | H plus + TPP + 4MOP => CO2 + 3 Methyl 1 hydroxybutyl TPP | cytosol_0 | - | - | -
AS40_Kbase.sbml_R_rxn03194_c0: S 2 Aceto 2 hydroxybutanoate pyruvate lyase carboxylating | 2 Hydroxyethyl ThPP + 2 Oxobutyrate <=> TPP + 2 Aceto 2 hydroxybutanoate | cytosol_0 | - | - | -
AS40_Kbase.sbml_bio1: GramNegativeBiomass auto biomass | 0.00280616 TPP + 0.179456 L Serine + 0.00280616 CoA + 40.1102 ATP + 0.00280616 UDP N acetylglucosamine + 0.00280616 NAD + 0.0106716 dCTP + 0.00280616 NADP + 35.5403 H2O + 0.00280616 ACP + DNA replication + 0.00280616 Ubiquinone 8 + 0.50987 Glycine + 0.200831 L Aspartate + 0.135407 GTP + 0.00280616 Sulfate + 0.0841036 CTP + 0.0761465 L Cysteine + 0.219088 L Glutamate + 0.00280616 10 Formyltetrahydrofolate + 0.00280616 5 Methyltetrahydrofolate + 0.00280616 S Adenosyl L methionine + 0.0213753 dATP + 0.154519 L Phenylalanine + 0.427934 L Alanine + 0.00280616 Pyridoxal phosphate + 0.00280616 FAD + 0.00280616 Menaquinone 8 + 0.00280616 2 Demethylmenaquinone 8 + 0.0311453 phosphatidylethanolamine dioctadecanoyl + 0.00280616 Cu2 plus + 0.00280616 Tetrahydrofolate + 0.246697 L Arginine + 0.0908319 UTP + 0.0213753 TTP + 0.219088 L Glutamine + 0.184355 L Proline + 0.0106716 dGTP + 0.00280616 K plus + 0.120677 L Tyrosine + 0.127801 L Methionine + 0.00280616 Heme + 0.00280616 Riboflavin + 0.00280616 FMN + 0.241799 L Isoleucine + 0.211073 L Threonine + RNA transcription + 0.375389 L Leucine + 0.00280616 BIOT + Protein biosynthesis + 0.0472019 L Tryptophan + 0.0792636 L Histidine + 0.285438 L Lysine + 0.00280616 Mg + 0.00280616 Fe2 plus + 0.00280616 Zn2 plus + 0.00280616 fe3 + 0.00280616 Mn2 plus + 0.00280616 Co2 plus + 0.00280616 Putrescine + 0.00280616 GSH + 0.00280616 Calomide + 0.352233 L Valine + 0.00280616 Siroheme + 0.0250106 Bactoprenyl diphosphate + 0.0250106 Peptidoglycan polymer n subunits + 0.200831 L Asparagine + 0.0250106 core oligosaccharide lipid A + 0.0311453 Phosphatidylglycerol dioctadecanoyl + 0.00280616 Cl + 0.00280616 Ca2 plus + 0.0311453 Stearoylcardiolipin B subtilis + 0.00280616 Spermidine => 0.484612 PPi + 40 H plus + 40 ADP + 39.9972 Phosphate + 0.00280616 apo ACP + 0.00280616 Cobinamide + 0.0250106 Peptidoglycan polymer n 1 subunits + 0.00280616 Dimethylbenzimidazole + Biomass | cytosol_0 | - | - | -
AS40_Kbase.sbml_R_rxn06493_c0: dihydrolipoylprotein NAD plus oxidoreductase | NAD + Dihydrolipolprotein <=> H plus + NADH + Lipoylprotein | cytosol_0 | - | - | -
AS40_Kbase.sbml_R_rxn00568_c0: NIRBD RXNc | 5 H plus + 3 NADH + Nitrite => 3 NAD + 2 H2O + NH3 | cytosol_0 | - | - | -
AS40_Kbase.sbml_R_rxn08971_c0: NADH dehydrogenase menaquinone 8 0 protons | H plus + NADH + Menaquinone 8 => NAD + Menaquinol 8 | cytosol_0 | - | - | -
AS40_Kbase.sbml_R_rxn08130_c0: ADOMET DMK METHYLTRANSFER RXNc | 2 Demethylmenaquinol 8 + S Adenosyl L methionine <=> H plus + S Adenosyl homocysteine + Menaquinol 8 | cytosol_0 | - | - | -
AS40_Kbase.sbml_R_rxn05005_c0: S adenosyl L methionine uroporphyrinogen III C methyltransferase | S Adenosyl L methionine + UroporphyrinogenIII <=> H plus + S Adenosyl homocysteine + Precorrin 1 | cytosol_0 | - | - | -
AS40_Kbase.sbml_R_rxn05006_c0: S adenosyl L methionine precorrin 1 C methyltransferase | S Adenosyl L methionine + Precorrin 1 <=> S Adenosyl homocysteine + Precorrin 2 | cytosol_0 | - | - | -
AS40_Kbase.sbml_R_rxn00141_c0: S Adenosyl L homocysteine hydrolase | H2O + S Adenosyl homocysteine <=> Adenosine + Homocysteine | cytosol_0 | - | - | -
AS40_Kbase.sbml_R_rxn00953_c0: L Serine hydro lyase adding homocysteine | L Serine + Homocysteine <=> H2O + Cystathionine | cytosol_0 | - | - | -
AS40_Kbase.sbml_R_rxn03052_c0: 5 Methyltetrahydropteroyltri L glutamate L homocysteine S methyltransferase | Homocysteine + 5 Methyltetrahydropteroyltri L glutamate <=> Tetrahydropteroyltri L glutamate + L Methionine | cytosol_0 | - | - | -
AS40_Kbase.sbml_R_rxn00126_c0: ATP L methionine S adenosyltransferase | ATP + H2O + L Methionine => PPi + H plus + Phosphate + S Adenosyl L methionine | cytosol_0 | - | - | -
AS40_Kbase.sbml_R_rxn11944_c0: Methyltransferase | S Adenosyl L methionine + Tetrahydropteroyltri L glutamate => H plus + S Adenosyl homocysteine + 5 Methyltetrahydropteroyltri L glutamate | cytosol_0 | - | - | -
AS40_Kbase.sbml_R_rxn00781_c0: D glyceraldehyde 3 phosphate NAD plus oxidoreductase phosphorylating | NAD + Phosphate + Glyceraldehyde3 phosphate <=> H plus + NADH + 1 3 Bisphospho D glycerate | cytosol_0 | - | - | -
AS40_Kbase.sbml_R_rxn00171_c0: acetaldehyde NAD plus oxidoreductase CoA acetylating | CoA + NAD + Acetaldehyde <=> H plus + Acetyl CoA + NADH | cytosol_0 | - | - | -
AS40_Kbase.sbml_R_rxn00178_c0: Acetyl CoA acetyl CoA C acetyltransferase | 2 Acetyl CoA => CoA + Acetoacetyl CoA | cytosol_0 | - | - | -
AS40_Kbase.sbml_R_rxn01451_c0: S 3 Hydroxybutanoyl CoA NAD plus oxidoreductase | H plus + NADH + Acetoacetyl CoA => NAD + S 3 Hydroxybutyryl CoA | cytosol_0 | - | - | -
AS40_Kbase.sbml_R_rxn00290_c0: succinyl CoA acetoacetate CoA transferase | Succinyl CoA + Acetoacetate <=> Acetoacetyl CoA + Succinate | cytosol_0 | - | - | -
AS40_Kbase.sbml_R_rxn00285_c0: Succinate CoA ligase ADP forming | CoA + ATP + Succinate <=> ADP + Phosphate + Succinyl CoA | cytosol_0 | - | - | -
AS40_Kbase.sbml_R_rxn01872_c0: succinyl CoA enzyme N6 dihydrolipoyllysine S succinyltransferase | Dihydrolipoamide + Succinyl CoA <=> CoA + S Succinyldihydrolipoamide | cytosol_0 | - | - | -
AS40_Kbase.sbml_R_rxn00602_c0: Methylmalonyl CoA CoA carbonylmutase | Succinyl CoA => L methylmalonyl CoA | cytosol_0 | - | - | -
AS40_Kbase.sbml_R_rxn02143_c0: Succinyl CoA 3 oxoadipate CoA transferase | 5 H plus + Succinyl CoA + 3 Oxoadipate <=> Succinate + 3 Oxoadipyl CoA | cytosol_0 | - | - | -
AS40_Kbase.sbml_R_rxn09272_c0: fumarate reductase complex ie FRD involved in anaerobic respiration repressed in aerobic respiration | Ubiquinone 8 + Succinate => Fumarate + Ubiquinol 8 | cytosol_0 | - | - | -
AS40_Kbase.sbml_R_rxn00799_c0: S malate hydro lyase fumarate forming | L Malate <=> Fumarate + H2O | cytosol_0 | - | - | -
AS40_Kbase.sbml_R_rxn00800_c0: N6 1 2 dicarboxyethylAMP AMP lyase fumarate forming | Adenylosuccinate <=> Fumarate + AMP | cytosol_0 | - | - | -
AS40_Kbase.sbml_R_rxn00802_c0: 2 Nomega L argininosuccinate arginine lyase fumarate forming | L Argininosuccinate <=> Fumarate + L Arginine | cytosol_0 | - | - | -
AS40_Kbase.sbml_R_rxn00405_c0: L arginine carboxy lyase agmatine forming | H plus + L Arginine => CO2 + Agmatine | cytosol_0 | - | - | -
AS40_Kbase.sbml_R_rxn00858_c0: Agmatine amidinohydrolase | H2O + Agmatine => Urea + Putrescine | cytosol_0 | - | - | -
AS40_Kbase.sbml_R_rxn00993_c0: 4 fumarylacetoacetate fumarylhydrolase | H plus + Fumarate + Acetoacetate <=> H2O + Fumarylacetoacetate | cytosol_0 | - | - | -
AS40_Kbase.sbml_R_rxn03136_c0: 1 5 Phosphoribosyl 5 amino 4 N succinocarboxamide imidazole AMP lyase | SAICAR <=> H plus + Fumarate + AICAR | cytosol_0 | - | - | -
AS40_Kbase.sbml_R_rxn00392_c0: ATP riboflavin 5 phosphotransferase | ATP + Riboflavin <=> H plus + ADP + FMN | cytosol_0 | - | - | -
AS40_Kbase.sbml_R_rxn00122_c0: ATP FMN adenylyltransferase | ATP + FMN => PPi + FAD | cytosol_0 | - | - | -
AS40_Kbase.sbml_R_rxn06777_c0: S 3 Hydroxytetradecanoyl CoA NAD plus oxidoreductase | NAD + S 3 Hydroxytetradecanoyl CoA <=> H plus + NADH + 3 Oxotetradecanoyl CoA | cytosol_0 | - | - | -
AS40_Kbase.sbml_R_rxn02314_c0: ATP D tagatose 6 phosphate 1 phosphotransferase | ATP + D Tagatose 6 phosphate <=> H plus + ADP + D Tagatose 1 6 biphosphate | cytosol_0 | - | - | -
AS40_Kbase.sbml_R_rxn00102_c0: carbonate hydro lyase carbon dioxide forming | H plus + H2CO3 <=> CO2 + H2O | cytosol_0 | - | - | -
AS40_Kbase.sbml_R_rxn02527_c0: R03544 | H plus + NADH + Butanal => NAD + n Butanol | cytosol_0 | - | - | -
AS40_Kbase.sbml_R_rxn00543_c0: ethanol NAD plus oxidoreductase | NAD + Ethanol <=> H plus + NADH + Acetaldehyde | cytosol_0 | - | - | -
AS40_Kbase.sbml_R_rxn03978_c0: ammonia ferricytochrome c oxidoreductase | 2 H2O + NH3 + 6 Cytochrome c3 plus <=> 8 H plus + Nitrite + 6 Cytochrome c2 plus | cytosol_0 | - | - | -
AS40_Kbase.sbml_R_rxn08975_c0: dihydronicotinamide adenine dinucleotide coenzyme Q reductase | H plus + NADH + Ubiquinone 8 => NAD + Ubiquinol 8 | cytosol_0 | - | - | -
AS40_Kbase.sbml_R_rxn00770_c0: ATP D ribose 5 phosphate diphosphotransferase | ATP + ribose 5 phosphate <=> H plus + PRPP + AMP | cytosol_0 | - | - | -
AS40_Kbase.sbml_R_rxn01387_c0: Isocitrate NADP plus oxidoreductase | NADP + Isocitrate <=> H plus + NADPH + Oxalosuccinate | cytosol_0 | - | - | -
AS40_Kbase.sbml_R_rxn03249_c0: S hydroxyhexanoyl CoA NAD plus oxidoreductase | NAD + S Hydroxyhexanoyl CoA <=> H plus + NADH + 3 Oxohexanoyl CoA | cytosol_0 | - | - | -
AS40_Kbase.sbml_R_rxn00569_c0: Nitrite reductase NADPH | 5 H plus + Nitrite + 3 NADPH => 3 NADP + 2 H2O + NH3 | cytosol_0 | - | - | -
AS40_Kbase.sbml_R_rxn00077_c0: ATP NAD plus 2 phosphotransferase | ATP + NAD <=> H plus + ADP + NADP | cytosol_0 | - | - | -
AS40_Kbase.sbml_R_rxn01241_c0: Dihydrolipoamide NAD plus oxidoreductase | NAD + Dihydrolipoamide <=> H plus + Lipoamide + NADH | cytosol_0 | - | - | -
AS40_Kbase.sbml_R_rxn00763_c0: Glycerol NAD plus oxidoreductase | NAD + Glycerol <=> H plus + NADH + D Glyceraldehyde | cytosol_0 | - | - | -
AS40_Kbase.sbml_R_rxn06526_c0: protein dithiol NADP plus oxidoreductase | NADP + Protein dithiol <=> H plus + NADPH + Protein disulfide | cytosol_0 | - | - | -
AS40_Kbase.sbml_R_rxn00224_c0: protoheme ferro lyase protoporphyrin forming | Fe2 plus + Protoporphyrin <=> 2 H plus + Heme | cytosol_0 | - | - | -
AS40_Kbase.sbml_R_rxn05120_c0: protoheme IX farnesyltransferase | H2O + Farnesyldiphosphate + Heme => PPi + H plus + hemeO | cytosol_0 | - | - | -
AS40_Kbase.sbml_R_rxn00364_c0: ATP CMP phosphotransferase | H plus + ATP + CMP <=> ADP + CDP | cytosol_0 | - | - | -
AS40_Kbase.sbml_R_rxn06076_c0: 2 Deoxycytidine diphosphate oxidized thioredoxin 2 oxidoreductase | CDP + trdrd => dCDP + H2O + trdox | cytosol_0 | - | - | -
AS40_Kbase.sbml_R_rxn01673_c0: ATP dCDP phosphotransferase | ATP + dCDP <=> ADP + dCTP | cytosol_0 | - | - | -
AS40_Kbase.sbml_R_rxn01705_c0: dCTP cytidine 5 phosphotransferase | dCTP + Cytidine <=> H plus + CMP + dCDP | cytosol_0 | - | - | -
AS40_Kbase.sbml_R_rxn05440_c0: 7 methyl trans oct 2 enoyl ACP NAD plus oxidoreductase A specific | H plus + NADH + 7 methyl trans oct 2 enoyl ACP => NAD + 7 methyl octanoyl ACP | cytosol_0 | - | - | -
AS40_Kbase.sbml_R_rxn03239_c0: S 3 Hydroxyhexadecanoyl CoA NAD plus oxidoreductase | NAD + S 3 Hydroxyhexadecanoyl CoA <=> H plus + NADH + 3 Oxopalmitoyl CoA | cytosol_0 | - | - | -
AS40_Kbase.sbml_R_rxn01219_c0: ATP dCMP phosphotransferase | H plus + ATP + dCMP <=> ADP + dCDP | cytosol_0 | - | - | -
AS40_Kbase.sbml_R_rxn01674_c0: dCTP uridine 5 phosphotransferase | dCTP + Uridine <=> H plus + dCDP + UMP | cytosol_0 | - | - | -
AS40_Kbase.sbml_R_rxn00211_c0: UDP glucose NAD plus 6 oxidoreductase | 2 NAD + H2O + UDP glucose <=> 3 H plus + 2 NADH + UDPglucuronate | cytosol_0 | - | - | -
AS40_Kbase.sbml_R_rxn01663_c0: N6 L 1 3 Dicarboxypropyl L lysine NADP plus oxidoreductase | NADP + H2O + Saccharopine <=> H plus + NADPH + L Glutamate + 2 Aminoadipate 6 semialdehyde | cytosol_0 | - | - | -
AS40_Kbase.sbml_R_rxn00179_c0: ATP L glutamate 5 phosphotransferase | ATP + L Glutamate => ADP + L Glutamyl 5 phosphate | cytosol_0 | - | - | -
AS40_Kbase.sbml_R_rxn02373_c0: L glutamate 5 semialdehyde NADP plus 5 oxidoreductase phosphorylating | H plus + NADPH + L Glutamyl 5 phosphate => NADP + Phosphate + L Glutamate5 semialdehyde | cytosol_0 | - | - | -
AS40_Kbase.sbml_R_rxn02374_c0: R03314 | L Glutamate5 semialdehyde => H plus + H2O + 1 Pyrroline 5 carboxylate | cytosol_0 | - | - | -
AS40_Kbase.sbml_R_rxn03384_c0: Uroporphyrinogen I carboxy lyase | 4 H plus + UroporphyrinogenI => 4 CO2 + CoproporphyrinogenI | cytosol_0 | - | - | -
AS40_Kbase.sbml_R_rxn08084_c0: 1 tetradecanoyl sn glycerol 3 phosphate O acyltransferase n C14 0 | H plus + Myristoyl ACP + 1 tetradecanoyl sn glycerol 3 phosphate => ACP + 1 2 ditetradecanoyl sn glycerol 3 phosphate | cytosol_0 | - | - | -
AS40_Kbase.sbml_R_rxn05457_c0: Acyl carrier protein acetyltransferase | CoA + Myristoyl ACP <=> Myristoyl CoA + ACP | cytosol_0 | - | - | -
AS40_Kbase.sbml_R_rxn02804_c0: myristoyl CoA acetylCoA C myristoyltransferase | Acetyl CoA + Myristoyl CoA <=> CoA + 3 Oxopalmitoyl CoA | cytosol_0 | - | - | -
AS40_Kbase.sbml_R_rxn02803_c0: Tetradecanoyl CoA acceptor 2 3 oxidoreductase | H plus + Myristoyl CoA + FAD <=> FADH2 + 2E Tetradecenoyl CoA | cytosol_0 | - | - | -
AS40_Kbase.sbml_R_rxn03241_c0: S 3 Hydroxytetradecanoyl CoA hydro lyase | S 3 Hydroxytetradecanoyl CoA <=> H2O + 2E Tetradecenoyl CoA | cytosol_0 | - | - | -
AS40_Kbase.sbml_R_rxn05459_c0: stearyl ACP acyl carrier protein transferase | H plus + CoA + Octodecanoyl ACP <=> ACP + strcoa | cytosol_0 | - | - | -
AS40_Kbase.sbml_R_rxn08017_c0: acyl acyl carrier protein synthetase n C16 1 | ATP + ACP + hexadecenoate => PPi + 2 H plus + AMP + Hexadecenoyl ACP | cytosol_0 | - | - | -
AS40_Kbase.sbml_R_rxn05444_c0: 15 methyl trans hexa dec 2 enoyl ACP NAD plus oxidoreductase A specific | H plus + NADH + 15 methyl trans hexa dec 2 enoyl ACP => NAD + 15 methyl hexa decanoyl ACP | cytosol_0 | - | - | -
AS40_Kbase.sbml_R_rxn00710_c0: orotidine 5 phosphate carboxy lyase UMP forming | H plus + Orotidylic acid => CO2 + UMP | cytosol_0 | - | - | -